# Folate biosynthesis - Mannheimia haemolytica USMARC_2286
KEGG pathway mhal00790
Organism: Mannheimia haemolytica USMARC_2286 (Prokaryotes > Bacteria > other Gammaproteobacteria > Mannheimia)
The steps and any description are KEGG's general ones. This genome's genes are matched to them by orthology.
Class: Metabolism > Metabolism of cofactors and vitamins

## Tetrahydrofolate biosynthesis, GTP => THF (module M00126, complete in this genome)
1. GTP => Formamidopyrimidine nucleoside triphosphate. GTP + H2O <=> Formamidopyrimidine nucleoside triphosphate (R00428, EC 3.5.4.16). Catalysed by GTP cyclohydrolase IA: N220_09885.
2. Formamidopyrimidine nucleoside triphosphate => 2,5-Diaminopyrimidine nucleoside triphosphate. Formamidopyrimidine nucleoside triphosphate + H2O <=> 2,5-Diaminopyrimidine nucleoside triphosphate + Formate (R05046, EC 3.5.4.16). Catalysed by GTP cyclohydrolase IA: N220_09885.
3. 2,5-Diaminopyrimidine nucleoside triphosphate <=> 2,5-Diamino-6-(5'-triphosphoryl-3',4'-trihydroxy-2'-oxopentyl)-amino-4-oxopyrimidine (R05048, EC 3.5.4.16). Catalysed by GTP cyclohydrolase IA: N220_09885.
4. 2,5-Diamino-6-(5'-triphosphoryl-3',4'-trihydroxy-2'-oxopentyl)-amino-4-oxopyrimidine => 7,8-Dihydroneopterin 3'-triphosphate. 7,8-Dihydroneopterin 3'-triphosphate + H2O <=> 2,5-Diamino-6-(5'-triphosphoryl-3',4'-trihydroxy-2'-oxopentyl)-amino-4-oxopyrimidine (R04639, EC 3.5.4.16). Catalysed by GTP cyclohydrolase IA: N220_09885.
5. 7,8-Dihydroneopterin 3'-triphosphate => Dihydroneopterin phosphate. 7,8-Dihydroneopterin 3'-triphosphate + H2O <=> Dihydroneopterin phosphate + Diphosphate (R04638, EC 3.6.1.67). Catalysed by dihydroneopterin triphosphate diphosphatase: nudB (N220_02880).
6. Dihydroneopterin phosphate => 7,8-Dihydroneopterin. Reaction R04621. No gene is listed for this step.
7. 7,8-Dihydroneopterin => 6-(Hydroxymethyl)-7,8-dihydropterin. 7,8-Dihydroneopterin <=> Glycolaldehyde + 6-(Hydroxymethyl)-7,8-dihydropterin (R03504, EC 4.1.2.25). Catalysed by 7,8-dihydroneopterin aldolase/epimerase/oxygenase: folB (N220_09840).
8. 6-(Hydroxymethyl)-7,8-dihydropterin => 6-Hydroxymethyl-7,8-dihydropterin diphosphate. ATP + 6-(Hydroxymethyl)-7,8-dihydropterin <=> AMP + 6-Hydroxymethyl-7,8-dihydropterin diphosphate (R03503, EC 2.7.6.3). Catalysed by 2-amino-4-hydroxy-6-hydroxymethyldihydropteridine diphosphokinase: N220_10645.
9. From the product of step 7: 6-(Hydroxymethyl)-7,8-dihydropterin => Dihydropteroate. 6-(Hydroxymethyl)-7,8-dihydropterin + 4-Aminobenzoate <=> Dihydropteroate + H2O (R03066, EC 2.5.1.15). Catalysed by dihydropteroate synthase: folP (N220_12545).
10. From the product of step 8: 6-Hydroxymethyl-7,8-dihydropterin diphosphate => Dihydropteroate. 6-Hydroxymethyl-7,8-dihydropterin diphosphate + 4-Aminobenzoate <=> Diphosphate + Dihydropteroate (R03067, EC 2.5.1.15). Catalysed by dihydropteroate synthase: folP.
11. Dihydropteroate => Dihydrofolate. ATP + Dihydropteroate + L-Glutamate <=> ADP + Orthophosphate + Dihydrofolate (R02237, EC 6.3.2.12, 6.3.2.17). Catalysed by dihydrofolate synthase / folylpolyglutamate synthase: N220_06660.
12. Dihydrofolate <=> Tetrahydrofolate. Tetrahydrofolate + NAD+ <=> Dihydrofolate + NADH + H+ (R00936, EC 1.5.1.3). Catalysed by dihydrofolate reductase: N220_05100. Alternatively: Tetrahydrofolate + NADP+ <=> Dihydrofolate + NADPH + H+ (R00939, EC 1.5.1.3). Catalysed by dihydrofolate reductase: N220_05100.

## PreQ1 biosynthesis, GTP => 7-Aminomethyl-7-deazaguanine (module M00988, complete in this genome)
1. GTP => Formamidopyrimidine nucleoside triphosphate. Reaction R00428 (N220_09885), as in step 1 of module M00126.
2. Formamidopyrimidine nucleoside triphosphate => 2,5-Diaminopyrimidine nucleoside triphosphate. Reaction R05046 (N220_09885), as in step 2 of module M00126.
3. 2,5-Diaminopyrimidine nucleoside triphosphate => 2,5-Diamino-6-(5'-triphosphoryl-3',4'-trihydroxy-2'-oxopentyl)-amino-4-oxopyrimidine. Reaction R05048 (N220_09885), as in step 3 of module M00126.
4. 2,5-Diamino-6-(5'-triphosphoryl-3',4'-trihydroxy-2'-oxopentyl)-amino-4-oxopyrimidine => 7,8-Dihydroneopterin 3'-triphosphate. Reaction R04639 (N220_09885), as in step 4 of module M00126.
5. 7,8-Dihydroneopterin 3'-triphosphate => 6-Carboxy-5,6,7,8-tetrahydropterin. 7,8-Dihydroneopterin 3'-triphosphate + H2O <=> 6-Carboxy-5,6,7,8-tetrahydropterin + Acetaldehyde + Triphosphate (R09959, EC 4.1.2.50). Catalysed by 6-pyruvoyltetrahydropterin/6-carboxytetrahydropterin synthase: N220_10255.
6. 6-Carboxy-5,6,7,8-tetrahydropterin => 7-Carboxy-7-carbaguanine. 6-Carboxy-5,6,7,8-tetrahydropterin <=> 7-Carboxy-7-carbaguanine + Ammonia (R10002, EC 4.3.99.3). Catalysed by 7-carboxy-7-deazaguanine synthase: N220_10250.
7. 7-Carboxy-7-carbaguanine => 7-Cyano-7-carbaguanine. 2 ATP + Ammonia + 7-Carboxy-7-carbaguanine <=> 2 AMP + 2 Diphosphate + 7-Cyano-7-carbaguanine (R09978, EC 6.3.4.20). Catalysed by 7-cyano-7-deazaguanine synthase: N220_10260.
8. 7-Cyano-7-carbaguanine => 7-Aminomethyl-7-carbaguanine. 7-Aminomethyl-7-carbaguanine + 2 NADP+ <=> 7-Cyano-7-carbaguanine + 2 NADPH + 2 H+ (R07605, EC 1.7.1.13). Catalysed by 7-cyano-7-deazaguanine reductase: queF (N220_04545).

## Molybdenum cofactor biosynthesis, GTP => molybdenum cofactor (module M00880, complete in this genome)
1. GTP => (8S)-3',8-Cyclo-7,8-dihydroguanosine 5'-triphosphate. GTP + S-Adenosyl-L-methionine + Reduced acceptor <=> (8S)-3',8-Cyclo-7,8-dihydroguanosine 5'-triphosphate + 5'-Deoxyadenosine + L-Methionine + Acceptor (R09394, EC 4.1.99.22). Catalysed by GTP 3',8-cyclase: N220_06695.
2. (8S)-3',8-Cyclo-7,8-dihydroguanosine 5'-triphosphate => Precursor Z. (8S)-3',8-Cyclo-7,8-dihydroguanosine 5'-triphosphate + H2O <=> Precursor Z + Diphosphate (R11372, EC 4.6.1.17). Catalysed by cyclic pyranopterin monophosphate synthase: moaC (N220_06690).
3. Precursor Z => Molybdopterin. Precursor Z + 2 Thiocarboxy-[sulfur-carrier protein] <=> Molybdopterin + 2 Sulfur-carrier protein (R09395, EC 2.8.1.12). Catalysed by molybdopterin synthase catalytic subunit: moaE (N220_06680).
4. Molybdopterin => Adenylated molybdopterin. ATP + Molybdopterin <=> Diphosphate + Adenylated molybdopterin (R09726, EC 2.7.7.75). Catalysed by molybdopterin adenylyltransferase: mogA (N220_00935).
5. Adenylated molybdopterin => Molybdoenzyme molybdenum cofactor. Adenylated molybdopterin + Molybdate <=> Molybdoenzyme molybdenum cofactor + AMP + H2O (R09735, EC 2.10.1.1). Catalysed by molybdopterin molybdotransferase: N220_09265.

## Further reactions
- GTP => 2,5-Diamino-6-(5-phospho-D-ribosylamino)pyrimidin-4(3H)-one. GTP + 4 H2O <=> Formate + 2,5-Diamino-6-(5-phospho-D-ribosylamino)pyrimidin-4(3H)-one + 2 Orthophosphate (R00425, EC 3.5.4.25). Catalysed by 3,4-dihydroxy 2-butanone 4-phosphate synthase / GTP cyclohydrolase II: N220_04280.
- 7,8-Dihydroneopterin 3'-triphosphate => 6-Pyruvoyltetrahydropterin. 7,8-Dihydroneopterin 3'-triphosphate <=> 6-Pyruvoyltetrahydropterin + Triphosphate (R04286, EC 4.2.3.12). Catalysed by 6-pyruvoyltetrahydropterin/6-carboxytetrahydropterin synthase: N220_10255.
- 7,8-Dihydroneopterin => 7,8-Dihydroxanthopterin. 7,8-Dihydroneopterin + Oxygen <=> 7,8-Dihydroxanthopterin + Formate + Glycolaldehyde (R11037, EC 1.13.11.81). Catalysed by 7,8-dihydroneopterin aldolase/epimerase/oxygenase: folB.
- 7,8-Dihydroneopterin <=> 7,8-Dihydromonapterin (R11073, EC 5.1.99.8). Catalysed by 7,8-dihydroneopterin aldolase/epimerase/oxygenase: folB.
- Dihydrofolate <=> Folate. Dihydrofolate + NAD+ <=> Folate + NADH + H+ (R02235, EC 1.5.1.3). Catalysed by dihydrofolate reductase: N220_05100.
- Folate => Tetrahydrofolate. Tetrahydrofolate + 2 NAD+ <=> Folate + 2 NADH + 2 H+ (R00937, EC 1.5.1.3). Catalysed by dihydrofolate reductase: N220_05100.
- Tetrahydrofolate <=> THF-L-glutamate. ATP + Tetrahydrofolate + L-Glutamate <=> ADP + Orthophosphate + THF-L-glutamate (R00942, EC 6.3.2.17). Catalysed by dihydrofolate synthase / folylpolyglutamate synthase: N220_06660.
- Folate => Tetrahydrofolate. Tetrahydrofolate + 2 NADP+ <=> Folate + 2 NADPH + 2 H+ (R00940, EC 1.5.1.3). Catalysed by dihydrofolate reductase: N220_05100.
- Dihydrofolate <=> Folate. Dihydrofolate + NADP+ <=> Folate + NADPH + H+ (R02236, EC 1.5.1.3). Catalysed by dihydrofolate reductase: N220_05100.
- 7,8-Dihydrobiopterin => Tetrahydrobiopterin. Tetrahydrobiopterin + NADP+ <=> 7,8-Dihydrobiopterin + NADPH + H+ (R11765, EC 1.5.1.3). Catalysed by dihydrofolate reductase: N220_05100.
- Molybdoenzyme molybdenum cofactor => Guanylyl molybdenum cofactor. Molybdoenzyme molybdenum cofactor + GTP <=> Guanylyl molybdenum cofactor + Diphosphate (R11581, EC 2.7.7.77). Catalysed by molybdopterin-guanine dinucleotide biosynthesis protein: N220_01975, N220_04625.
- Chorismate => 4-Amino-4-deoxychorismate. Chorismate + L-Glutamine <=> 4-Amino-4-deoxychorismate + L-Glutamate (R01716, EC 2.6.1.85). Catalysed by para-aminobenzoate synthetase component II: N220_11120; para-aminobenzoate synthetase component I: N220_11130.
- 4-Amino-4-deoxychorismate => 4-Aminobenzoate. 4-Amino-4-deoxychorismate <=> 4-Aminobenzoate + Pyruvate (R05553, EC 4.1.3.38). Catalysed by 4-amino-4-deoxychorismate lyase: N220_11135.
- THF-polyglutamate <=> THF-polyglutamate. ATP + THF-polyglutamate(n) + L-Glutamate <=> ADP + Orthophosphate + THF-polyglutamate(n+1) (R04241, EC 6.3.2.17). Catalysed by dihydrofolate synthase / folylpolyglutamate synthase: N220_06660.

## Modules complete in this genome
- Tetrahydrofolate biosynthesis, GTP => THF (M00126)
- Molybdenum cofactor biosynthesis, GTP => molybdenum cofactor (M00880)
- PreQ1 biosynthesis, GTP => 7-Aminomethyl-7-deazaguanine (M00988)
